# Cardiolipin Biosynthesis CL(15:1(9Z)/20:0/15:1(9Z)/20:0) (SMP0011532, PW012390)

Organism: Saccharomyces cerevisiae
Category: Metabolic

## Description
The biosynthesis of cardiolipin (CL) begins in the endoplasmic reticulum. Glycerone phosphate interacts with an NADPH resulting in the release of NADP and glycerol 3-phosphate. Glycerol 3-phosphate reacts with glycerol-3-phosphate O-acyltransferase resulting in the release of 1-acyl-sn-glycerol 3-phosphate (lysophosphatidic acid or LysoPA). The resulting compound reacts with an acyl-CoA via lysophosphatidate acyltransferase, resulting in the release of a phosphatidic acid (PA or 1,2-diacyl-sn-glycerol 3-phosphate). Phosphatidic acid is transported to the mitochondrial outer membrane. Once in, it gets transported into the mitochondrial inner membrane. The phosphatidic acid reacts with cytidine triphosphate through a phosphatidate cytidyltransferase resulting in the release of a CDP-diacylglycerol (CDP-DG). The resulting compound reacts with a glycerol 3-phosphate through a CDP-diacylglycerol-glycerol-3-phosphate 3-phosphatidyltransferase resulting in the release of cytidine monophosphate and phosphatidylglycerophosphate (PGP). PGP reacts with phosphatidylglycerophosphatase GEP4 resulting in the release of phosphatidylglycerol (PG). PG reacts with a CDP-DG through a cardiolipin synthase resulting in the release of CL and cytidine monophosphate. Cardiolipin remodelling begins with the removal of an acyl chain to form 1-monolysocardiolipin (1-MLCL) via the lipase Cld1p. This is followed by the enzyme Taz1p transferring an acyl chain from a phospholipid (e.g. phosphatidylcholine) to reform cardiolipin.

## Proteins
Glycerol-3-phosphate O-acyltransferase 2 (GPT2, P36148); Glycerol-3-phosphate O-acyltransferase 1 (SCT1, P32784); acyl-CoA:lyso-phospholipid acyltransferase (ALE1, Q08548); Probable 1-acyl-sn-glycerol-3-phosphate acyltransferase (SLC1, P33333); Lipase 4 (TGL4, P36165); Lysophosphatidic acid:oleoyl-CoA acyltransferase 1 (LOA1, Q06508); Lipase 5 (TGL5, Q12043); CDP-diacylglycerol--glycerol-3-phosphate 3-phosphatidyltransferase (PGS1, P25578); Phosphatidate cytidylyltransferase, mitochondrial (TAM41, P53230); Phosphatidylglycerophosphatase GEP4, mitochondrial (GEP4, P38812); Protein UPS1, mitochondrial (UPS1, Q05776); Mitochondrial distribution and morphology protein 34 (MDM34, P53083); Phosphatidate cytidylyltransferase (CDS1, P38221); Mitochondrial distribution and morphology protein 35 (MDM35, O60200); Maintenance of mitochondrial morphology protein 1 (MMM1, P41800); Mitochondrial distribution and morphology protein 10 (MDM10, P18409); Mitochondrial distribution and morphology protein 12 (MDM12, Q92328); Cardiolipin synthase (CMP-forming) (CRD1, Q07560); lipase Cldp1 (CENPK1137D_3078, N1P9W4); transacylase Taz1p (CENPK1137D_1833, N1NWI7)

## Metabolites
(2E)-Hexadecenoyl-CoA; 1-MLCL(0:0/16:0/16:0/16:0); 1-palmitoylglycerol 3-phosphate; 2-MLCL(16:0/16:0/16:0/0:0); CDP-DG(15:1(9Z)/20:0); CL(15:1(9Z)/20:0/15:1(9Z)/20:0); Coenzyme A; Cytidine monophosphate; Cytidine triphosphate; Glycerol 3-phosphate; Glycerone phosphate; Hydrogen Ion; NADP; NADPH; PA(15:1(9Z)/20:0); PG(15:1(9Z)/20:0); PGP(15:1(9Z)/20:0); Palmityl-CoA; Phosphate; Pyrophosphate; Water

## Steps
1. Hydrogen Ion + Glycerone phosphate + NADPH => NADP + Glycerol 3-phosphate
2. (2E)-Hexadecenoyl-CoA + Glycerol 3-phosphate => Coenzyme A + 1-palmitoylglycerol 3-phosphate; enzyme: Glycerol-3-phosphate O-acyltransferase (GPT2, SCT1)
3. Palmityl-CoA + 1-palmitoylglycerol 3-phosphate => Coenzyme A + PA(15:1(9Z)/20:0); enzyme: oleoyl-CoA: lysophosphatidate acyltransferase (LOA1, ALE1, TGL4, SLC1, TGL5)
4. Transport: PA(15:1(9Z)/20:0) [Endoplasmic Reticulum] => PA(15:1(9Z)/20:0) [Mitochondrial Outer Membrane]; transporter: ERMES COMPLEX (MMM1, MDM12, MDM10, MDM34)
5. Transport: PA(15:1(9Z)/20:0) [Mitochondrial Outer Membrane] => PA(15:1(9Z)/20:0) [Inner Membrane]; transporter: Ups1/Mdm35p heterodimer (UPS1, MDM35)
6. Cytidine triphosphate + Hydrogen Ion + PA(15:1(9Z)/20:0) => CDP-DG(15:1(9Z)/20:0) + Pyrophosphate; enzyme: Phosphatidate cytidylyltransferase (CDS1, TAM41); EC 2.7.7.41
7. CDP-DG(15:1(9Z)/20:0) + Glycerol 3-phosphate => Cytidine monophosphate + PGP(15:1(9Z)/20:0) + Hydrogen Ion; enzyme: CDP-diacylglycerol--glycerol-3-phosphate 3-phosphatidyltransferase (PGS1); EC 2.7.8.5
8. Water + PGP(15:1(9Z)/20:0) => PG(15:1(9Z)/20:0) + Phosphate; enzyme: Phosphatidylglycerophosphatase GEP4, mitochondrial (GEP4); EC 3.1.3.27
9. PG(15:1(9Z)/20:0) + CDP-DG(15:1(9Z)/20:0) => Cytidine monophosphate + Hydrogen Ion + CL(15:1(9Z)/20:0/15:1(9Z)/20:0); enzyme: Cardiolipin synthase (CMP-forming) (CRD1); EC 2.7.8.41
10. CL(15:1(9Z)/20:0/15:1(9Z)/20:0) => CL(15:1(9Z)/20:0/15:1(9Z)/20:0) (the change is not specified)
11. CL(15:1(9Z)/20:0/15:1(9Z)/20:0) => 1-MLCL(0:0/16:0/16:0/16:0); enzyme: lipase Cldp1 (CENPK1137D_3078)
12. 1-MLCL(0:0/16:0/16:0/16:0) => 2-MLCL(16:0/16:0/16:0/0:0)
13. 2-MLCL(16:0/16:0/16:0/0:0) => 2-MLCL(16:0/16:0/16:0/0:0) (the change is not specified)
14. 2-MLCL(16:0/16:0/16:0/0:0) => CL(15:1(9Z)/20:0/15:1(9Z)/20:0); enzyme: transacylase Taz1p (CENPK1137D_1833)